Pathway: Biosynthesis of secondary metabolites - Streptococcus mutans NN2025 (serotype c) (part 1 of 2)
KEGG pathway smc01110
Organism: Streptococcus mutans NN2025 (serotype c) (Prokaryotes > Bacteria > Bacilli > Streptococcus)
The steps and any description are KEGG's general ones. This genome's genes are matched to them by orthology.
Class: Pathway map

[Valine/isoleucine biosynthesis, pyruvate => valine / 2-oxobutanoate => isoleucine (module M00019, complete in this genome)]
1. Pyruvate <=> (S)-2-Acetolactate. (S)-2-Acetolactate + CO2 <=> 2 Pyruvate (R00226, EC 2.2.1.6). Catalysed by acetolactate synthase I/II/III large subunit: aldS (SmuNN2025_0653), ilvB (SmuNN2025_1725); acetolactate synthase I/III small subunit: ilvH (SmuNN2025_1724).
2. (S)-2-Acetolactate <=> 3-Hydroxy-3-methyl-2-oxobutanoic acid (R05071, EC 1.1.1.86). Catalysed by ketol-acid reductoisomerase: ilvC (SmuNN2025_1723).
3. 3-Hydroxy-3-methyl-2-oxobutanoic acid <=> (R)-2,3-Dihydroxy-3-methylbutanoate. (R)-2,3-Dihydroxy-3-methylbutanoate + NADP+ <=> 3-Hydroxy-3-methyl-2-oxobutanoic acid + NADPH + H+ (R04440, EC 1.1.1.86). Catalysed by ketol-acid reductoisomerase: ilvC.
Alternative to steps 2-3: (S)-2-Acetolactate => (R)-2,3-Dihydroxy-3-methylbutanoate. (R)-2,3-Dihydroxy-3-methylbutanoate + NADP+ <=> (S)-2-Acetolactate + NADPH + H+ (R04439, EC 1.1.1.86). Catalysed by ketol-acid reductoisomerase: ilvC.
4. (R)-2,3-Dihydroxy-3-methylbutanoate <=> 3-Methyl-2-oxobutanoic acid. (R)-2,3-Dihydroxy-3-methylbutanoate <=> 3-Methyl-2-oxobutanoic acid + H2O (R04441, EC 4.2.1.9). Catalysed by dihydroxy-acid dehydratase: SmuNN2025_1864.
5. 3-Methyl-2-oxobutanoic acid <=> L-Valine. L-Valine + 2-Oxoglutarate <=> 3-Methyl-2-oxobutanoic acid + L-Glutamate (R01214, EC 2.6.1.42). Catalysed by branched-chain amino acid aminotransferase: ilvE (SmuNN2025_0846).
6. New starting compound: 2-Oxobutanoate <=> (S)-2-Aceto-2-hydroxybutanoate. Pyruvate + 2-Oxobutanoate <=> (S)-2-Aceto-2-hydroxybutanoate + CO2 (R08648, EC 2.2.1.6). Catalysed by acetolactate synthase I/II/III large subunit: aldS, ilvB; acetolactate synthase I/III small subunit: ilvH.
7. (S)-2-Aceto-2-hydroxybutanoate <=> (R)-3-Hydroxy-3-methyl-2-oxopentanoate (R05069, EC 1.1.1.86). Catalysed by ketol-acid reductoisomerase: ilvC.
8. (R)-3-Hydroxy-3-methyl-2-oxopentanoate <=> (R)-2,3-Dihydroxy-3-methylpentanoate. (R)-2,3-Dihydroxy-3-methylpentanoate + NADP+ <=> (R)-3-Hydroxy-3-methyl-2-oxopentanoate + NADPH + H+ (R05068, EC 1.1.1.86). Catalysed by ketol-acid reductoisomerase: ilvC.
9. (R)-2,3-Dihydroxy-3-methylpentanoate <=> (S)-3-Methyl-2-oxopentanoic acid. (R)-2,3-Dihydroxy-3-methylpentanoate <=> (S)-3-Methyl-2-oxopentanoic acid + H2O (R05070, EC 4.2.1.9). Catalysed by dihydroxy-acid dehydratase: SmuNN2025_1864.
10. (S)-3-Methyl-2-oxopentanoic acid <=> L-Isoleucine. L-Isoleucine + 2-Oxoglutarate <=> (S)-3-Methyl-2-oxopentanoic acid + L-Glutamate (R02199, EC 2.6.1.42). Catalysed by branched-chain amino acid aminotransferase: ilvE.

[Histidine biosynthesis, PRPP => histidine (module M00026, complete in this genome)]
1. 5-Phospho-alpha-D-ribose 1-diphosphate <=> 1-(5-Phospho-D-ribosyl)-ATP. 1-(5-Phospho-D-ribosyl)-ATP + Diphosphate <=> ATP + 5-Phospho-alpha-D-ribose 1-diphosphate (R01071, EC 2.4.2.17). Catalysed by ATP phosphoribosyltransferase: hisG (SmuNN2025_0784); ATP phosphoribosyltransferase regulatory subunit: hisZ (SmuNN2025_0783).
2. 1-(5-Phospho-D-ribosyl)-ATP <=> Phosphoribosyl-AMP. 1-(5-Phospho-D-ribosyl)-ATP + H2O <=> Phosphoribosyl-AMP + Diphosphate (R04035, EC 3.6.1.31). Catalysed by phosphoribosyl-ATP pyrophosphohydrolase: SmuNN2025_0793.
3. Phosphoribosyl-AMP <=> 5-(5-Phospho-D-ribosylaminoformimino)-1-(5-phosphoribosyl)-imidazole-4-carboxamide. Phosphoribosyl-AMP + H2O <=> 5-(5-Phospho-D-ribosylaminoformimino)-1-(5-phosphoribosyl)-imidazole-4-carboxamide (R04037, EC 3.5.4.19). Catalysed by phosphoribosyl-AMP cyclohydrolase: hisI (SmuNN2025_0792).
4. 5-(5-Phospho-D-ribosylaminoformimino)-1-(5-phosphoribosyl)-imidazole-4-carboxamide <=> N-(5'-Phospho-D-1'-ribulosylformimino)-5-amino-1-(5''-phospho-D-ribosyl)-4-imidazolecarboxamide (R04640, EC 5.3.1.16). Catalysed by phosphoribosylformimino-5-aminoimidazole carboxamide ribotide isomerase: hisA (SmuNN2025_0790).
5. N-(5'-Phospho-D-1'-ribulosylformimino)-5-amino-1-(5''-phospho-D-ribosyl)-4-imidazolecarboxamide <=> D-erythro-1-(Imidazol-4-yl)glycerol 3-phosphate. N-(5'-Phospho-D-1'-ribulosylformimino)-5-amino-1-(5''-phospho-D-ribosyl)-4-imidazolecarboxamide + L-Glutamine <=> D-erythro-1-(Imidazol-4-yl)glycerol 3-phosphate + 1-(5'-Phosphoribosyl)-5-amino-4-imidazolecarboxamide + L-Glutamate (R04558, EC 4.3.2.10). Catalysed by imidazole glycerol-phosphate synthase subunit HisF: hisF (SmuNN2025_0791); imidazole glycerol-phosphate synthase subunit HisH: hisH (SmuNN2025_0789).
6. D-erythro-1-(Imidazol-4-yl)glycerol 3-phosphate <=> 3-(Imidazol-4-yl)-2-oxopropyl phosphate. D-erythro-1-(Imidazol-4-yl)glycerol 3-phosphate <=> 3-(Imidazol-4-yl)-2-oxopropyl phosphate + H2O (R03457, EC 4.2.1.19). Catalysed by imidazoleglycerol-phosphate dehydratase: hisB (SmuNN2025_0787).
7. 3-(Imidazol-4-yl)-2-oxopropyl phosphate <=> L-Histidinol phosphate. L-Histidinol phosphate + 2-Oxoglutarate <=> 3-(Imidazol-4-yl)-2-oxopropyl phosphate + L-Glutamate (R03243, EC 2.6.1.9). Catalysed by histidinol-phosphate aminotransferase: hisC (SmuNN2025_0782).
8. L-Histidinol phosphate <=> L-Histidinol. L-Histidinol phosphate + H2O <=> L-Histidinol + Orthophosphate (R03013, EC 3.1.3.15). Catalysed by histidinol-phosphatase (PHP family): SmuNN2025_0624.
9. L-Histidinol <=> L-Histidinal. L-Histidinol + NAD+ <=> L-Histidinal + NADH + H+ (R03012, EC 1.1.1.23). Catalysed by histidinol dehydrogenase: hisD (SmuNN2025_0785).
10. L-Histidinal <=> L-Histidine. L-Histidinal + H2O + NAD+ <=> L-Histidine + NADH + H+ (R01163, EC 1.1.1.23). Catalysed by histidinol dehydrogenase: hisD.

[Tryptophan biosynthesis, chorismate => tryptophan (module M00023, complete in this genome)]
1. Chorismate <=> Anthranilate. Chorismate + Ammonia <=> Anthranilate + Pyruvate + H2O (R00985, EC 4.1.3.27). Catalysed by anthranilate synthase component I: trpE (SmuNN2025_1439); anthranilate synthase component II: trpG (SmuNN2025_1438). Alternatively: Chorismate + L-Glutamine <=> Anthranilate + Pyruvate + L-Glutamate (R00986, EC 4.1.3.27). Catalysed by anthranilate synthase component I: trpE; anthranilate synthase component II: trpG.
2. Anthranilate <=> N-(5-Phospho-D-ribosyl)anthranilate. N-(5-Phospho-D-ribosyl)anthranilate + Diphosphate <=> Anthranilate + 5-Phospho-alpha-D-ribose 1-diphosphate (R01073, EC 2.4.2.18). Catalysed by anthranilate phosphoribosyltransferase: trpD (SmuNN2025_1437).
3. N-(5-Phospho-D-ribosyl)anthranilate <=> 1-(2-Carboxyphenylamino)-1-deoxy-D-ribulose 5-phosphate (R03509, EC 5.3.1.24). Catalysed by phosphoribosylanthranilate isomerase: trpF (SmuNN2025_1435).
4. 1-(2-Carboxyphenylamino)-1-deoxy-D-ribulose 5-phosphate <=> Indoleglycerol phosphate. 1-(2-Carboxyphenylamino)-1-deoxy-D-ribulose 5-phosphate <=> Indoleglycerol phosphate + CO2 + H2O (R03508, EC 4.1.1.48). Catalysed by indole-3-glycerol phosphate synthase: trpC (SmuNN2025_1436).
5. Indoleglycerol phosphate <=> L-Tryptophan. L-Serine + Indoleglycerol phosphate <=> L-Tryptophan + D-Glyceraldehyde 3-phosphate + H2O (R02722, EC 4.2.1.20). Catalysed by tryptophan synthase alpha chain: trpA (SmuNN2025_1433); tryptophan synthase beta chain: trpB (SmuNN2025_1434).

[Threonine biosynthesis, aspartate => homoserine => threonine (module M00018, complete in this genome)]
1. L-Aspartate <=> 4-Phospho-L-aspartate. ATP + L-Aspartate <=> ADP + 4-Phospho-L-aspartate (R00480, EC 2.7.2.4). Catalysed by aspartate kinase: akh (SmuNN2025_0375).
2. 4-Phospho-L-aspartate <=> L-Aspartate 4-semialdehyde. L-Aspartate 4-semialdehyde + Orthophosphate + NADP+ <=> 4-Phospho-L-aspartate + NADPH + H+ (R02291, EC 1.2.1.11). Catalysed by aspartate-semialdehyde dehydrogenase: asd (SmuNN2025_1034).
3. L-Aspartate 4-semialdehyde <=> L-Homoserine. L-Homoserine + NAD+ <=> L-Aspartate 4-semialdehyde + NADH + H+ (R01773, EC 1.1.1.3). Catalysed by homoserine dehydrogenase: SmuNN2025_1056. Alternatively: L-Homoserine + NADP+ <=> L-Aspartate 4-semialdehyde + NADPH + H+ (R01775, EC 1.1.1.3). Catalysed by homoserine dehydrogenase: SmuNN2025_1056.
4. L-Homoserine <=> O-Phospho-L-homoserine. ATP + L-Homoserine <=> ADP + O-Phospho-L-homoserine (R01771, EC 2.7.1.39). Catalysed by homoserine kinase: SmuNN2025_1055.
5. O-Phospho-L-homoserine <=> L-Threonine. O-Phospho-L-homoserine + H2O <=> L-Threonine + Orthophosphate (R01466, EC 4.2.3.1). Catalysed by threonine synthase: thrC (SmuNN2025_0057).

[Leucine biosynthesis, 2-oxoisovalerate => 2-oxoisocaproate (module M00432, complete in this genome)]
1. 3-Methyl-2-oxobutanoic acid + Acetyl-CoA <=> alpha-Isopropylmalate. alpha-Isopropylmalate + CoA <=> Acetyl-CoA + 3-Methyl-2-oxobutanoic acid + H2O (R01213, EC 2.3.3.13). Catalysed by 2-isopropylmalate synthase: leuA (SmuNN2025_0725).
2. alpha-Isopropylmalate <=> (2R,3S)-3-Isopropylmalate. alpha-Isopropylmalate <=> 2-Isopropylmaleate + H2O (R03968, EC 4.2.1.33). Catalysed by 3-isopropylmalate/(R)-2-methylmalate dehydratase large subunit: leuC (SmuNN2025_0727); 3-isopropylmalate/(R)-2-methylmalate dehydratase small subunit: leuD (SmuNN2025_0728). Then: (2R,3S)-3-Isopropylmalate <=> 2-Isopropylmaleate + H2O (R04001, EC 4.2.1.33). Catalysed by 3-isopropylmalate/(R)-2-methylmalate dehydratase large subunit: leuC; 3-isopropylmalate/(R)-2-methylmalate dehydratase small subunit: leuD.
3. (2R,3S)-3-Isopropylmalate => 4-Methyl-2-oxopentanoate. (2R,3S)-3-Isopropylmalate + NAD+ <=> (2S)-2-Isopropyl-3-oxosuccinate + NADH + H+ (R04426, EC 1.1.1.85). Catalysed by 3-isopropylmalate dehydrogenase: leuB (SmuNN2025_0726). Then: 4-Methyl-2-oxopentanoate + CO2 <=> (2S)-2-Isopropyl-3-oxosuccinate (R01652). Non-enzymatic.

[dTDP-L-Rha biosynthesis, Glc-1P => dTDP-L-Rha (module M00793, complete in this genome)]
1. D-Glucose 1-phosphate <=> dTDP-glucose. dTTP + D-Glucose 1-phosphate <=> Diphosphate + dTDP-glucose (R02328, EC 2.7.7.24). Catalysed by glucose-1-phosphate thymidylyltransferase: rmlA (SmuNN2025_0646).
2. dTDP-glucose <=> dTDP-4-oxo-6-deoxy-D-glucose. dTDP-glucose <=> dTDP-4-oxo-6-deoxy-D-glucose + H2O (R06513, EC 4.2.1.46). Catalysed by dTDP-glucose 4,6-dehydratase: rmlB (SmuNN2025_0649).
3. dTDP-4-oxo-6-deoxy-D-glucose <=> dTDP-4-dehydro-beta-L-rhamnose (R06514, EC 5.1.3.13). Catalysed by dTDP-4-dehydrorhamnose 3,5-epimerase: rmlC (SmuNN2025_0647).
4. dTDP-4-dehydro-beta-L-rhamnose <=> dTDP-L-rhamnose. dTDP-L-rhamnose + NADP+ <=> dTDP-4-dehydro-beta-L-rhamnose + NADPH + H+ (R02777, EC 1.1.1.133). Catalysed by dTDP-4-dehydrorhamnose reductase: SmuNN2025_1190.

[C10-C20 isoprenoid biosynthesis, bacteria (module M00364, complete in this genome)]
1. Dimethylallyl diphosphate + Isopentenyl diphosphate <=> Geranyl diphosphate. Dimethylallyl diphosphate + Isopentenyl diphosphate <=> Diphosphate + Geranyl diphosphate (R01658, EC 2.5.1.1). Catalysed by geranylgeranyl diphosphate synthase, type II: xseB (SmuNN2025_1395).
2. Geranyl diphosphate + Isopentenyl diphosphate <=> trans,trans-Farnesyl diphosphate. Geranyl diphosphate + Isopentenyl diphosphate <=> Diphosphate + trans,trans-Farnesyl diphosphate (R02003, EC 2.5.1.10). Catalysed by geranylgeranyl diphosphate synthase, type II: xseB.
3. trans,trans-Farnesyl diphosphate + Isopentenyl diphosphate <=> Geranylgeranyl diphosphate. trans,trans-Farnesyl diphosphate + Isopentenyl diphosphate <=> Diphosphate + Geranylgeranyl diphosphate (R02061, EC 2.5.1.29). Catalysed by geranylgeranyl diphosphate synthase, type II: xseB.

[Cysteine biosynthesis, serine => cysteine (module M00021, complete in this genome)]
1. L-Serine <=> O-Acetyl-L-serine. L-Serine + Acetyl-CoA <=> O-Acetyl-L-serine + CoA (R00586, EC 2.3.1.30). Catalysed by serine O-acetyltransferase: SmuNN2025_0130.
2. O-Acetyl-L-serine + Hydrogen sulfide <=> L-Cysteine. O-Acetyl-L-serine + Hydrogen sulfide <=> L-Cysteine + Acetate (R00897, EC 2.5.1.47). Catalysed by cysteine synthase: cysK (SmuNN2025_1476).

[Lysine biosynthesis, DAP aminotransferase pathway, aspartate => lysine (module M00527, partly present)]
1. L-Aspartate <=> 4-Phospho-L-aspartate. Reaction R00480 (akh), as in step 1 of module M00018.
2. 4-Phospho-L-aspartate <=> L-Aspartate 4-semialdehyde. Reaction R02291 (asd), as in step 2 of module M00018.
3. L-Aspartate 4-semialdehyde <=> (2S,4S)-4-Hydroxy-2,3,4,5-tetrahydrodipicolinate. L-Aspartate 4-semialdehyde + Pyruvate <=> (2S,4S)-4-Hydroxy-2,3,4,5-tetrahydrodipicolinate + H2O (R10147, EC 4.3.3.7). Catalysed by 4-hydroxy-tetrahydrodipicolinate synthase: dapA (SmuNN2025_1033).
4. (2S,4S)-4-Hydroxy-2,3,4,5-tetrahydrodipicolinate <=> 2,3,4,5-Tetrahydrodipicolinate. 2,3,4,5-Tetrahydrodipicolinate + NAD+ + H2O <=> (2S,4S)-4-Hydroxy-2,3,4,5-tetrahydrodipicolinate + NADH + H+ (R04198, EC 1.17.1.8). Catalysed by 4-hydroxy-tetrahydrodipicolinate reductase: dapB (SmuNN2025_1120). Alternatively: 2,3,4,5-Tetrahydrodipicolinate + NADP+ + H2O <=> (2S,4S)-4-Hydroxy-2,3,4,5-tetrahydrodipicolinate + NADPH + H+ (R04199, EC 1.17.1.8). Catalysed by 4-hydroxy-tetrahydrodipicolinate reductase: dapB.
5. 2,3,4,5-Tetrahydrodipicolinate <=> LL-2,6-Diaminoheptanedioate. Reaction R07613. No gene is listed for this step.
6. LL-2,6-Diaminoheptanedioate <=> meso-2,6-Diaminoheptanedioate. Reaction R02735. No gene is listed for this step.
7. meso-2,6-Diaminoheptanedioate <=> L-Lysine. meso-2,6-Diaminoheptanedioate <=> L-Lysine + CO2 (R00451, EC 4.1.1.20). Catalysed by diaminopimelate decarboxylase: SmuNN2025_0401.

[Shikimate pathway, phosphoenolpyruvate + erythrose-4P => chorismate (module M00022, partly present)]
1. Phosphoenolpyruvate + D-Erythrose 4-phosphate <=> 2-Dehydro-3-deoxy-D-arabino-heptonate 7-phosphate. Phosphoenolpyruvate + D-Erythrose 4-phosphate + H2O <=> 2-Dehydro-3-deoxy-D-arabino-heptonate 7-phosphate + Orthophosphate (R01826, EC 2.5.1.54). Catalysed by 3-deoxy-7-phosphoheptulonate synthase: aroG (SmuNN2025_0300), aroG (SmuNN2025_0301).
2. 2-Dehydro-3-deoxy-D-arabino-heptonate 7-phosphate <=> 3-Dehydroquinate. 2-Dehydro-3-deoxy-D-arabino-heptonate 7-phosphate <=> 3-Dehydroquinate + Orthophosphate (R03083, EC 4.2.3.4). Catalysed by 3-dehydroquinate synthase: aroB (SmuNN2025_1227).
3. 3-Dehydroquinate <=> 3-Dehydroshikimate. 3-Dehydroquinate <=> 3-Dehydroshikimate + H2O (R03084, EC 4.2.1.10). Catalysed by 3-dehydroquinate dehydratase I: aroD (SmuNN2025_1229).
4. 3-Dehydroshikimate <=> Shikimate. Reaction R02413. No gene is listed for this step.
5. Shikimate <=> Shikimate 3-phosphate. ATP + Shikimate <=> ADP + Shikimate 3-phosphate (R02412, EC 2.7.1.71). Catalysed by shikimate kinase: aroK (SmuNN2025_1222).
6. Shikimate 3-phosphate <=> 5-O-(1-Carboxyvinyl)-3-phosphoshikimate. Phosphoenolpyruvate + Shikimate 3-phosphate <=> Orthophosphate + 5-O-(1-Carboxyvinyl)-3-phosphoshikimate (R03460, EC 2.5.1.19). Catalysed by 3-phosphoshikimate 1-carboxyvinyltransferase: aroA (SmuNN2025_1223).
7. 5-O-(1-Carboxyvinyl)-3-phosphoshikimate <=> Chorismate. 5-O-(1-Carboxyvinyl)-3-phosphoshikimate <=> Chorismate + Orthophosphate (R01714, EC 4.2.3.5). Catalysed by chorismate synthase: aroC (SmuNN2025_1226).

[C5 isoprenoid biosynthesis, mevalonate pathway (module M00095, partly present)]
1. Acetyl-CoA <=> Acetoacetyl-CoA. Reaction R00238. No gene is listed for this step.
2. Acetoacetyl-CoA + Acetyl-CoA <=> (S)-3-Hydroxy-3-methylglutaryl-CoA. (S)-3-Hydroxy-3-methylglutaryl-CoA + CoA <=> Acetyl-CoA + H2O + Acetoacetyl-CoA (R01978, EC 2.3.3.10). Catalysed by hydroxymethylglutaryl-CoA synthase: SmuNN2025_1084.
3. (S)-3-Hydroxy-3-methylglutaryl-CoA <=> (R)-Mevalonate. Reaction R02082. No gene is listed for this step.
4. (R)-Mevalonate <=> (R)-5-Phosphomevalonate. ATP + (R)-Mevalonate <=> ADP + (R)-5-Phosphomevalonate (R02245, EC 2.7.1.36). Catalysed by mevalonate kinase: SmuNN2025_0153.
5. (R)-5-Phosphomevalonate <=> (R)-5-Diphosphomevalonate. ATP + (R)-5-Phosphomevalonate <=> ADP + (R)-5-Diphosphomevalonate (R03245, EC 2.7.4.2). Catalysed by phosphomevalonate kinase: SmuNN2025_1090.
6. (R)-5-Diphosphomevalonate <=> Isopentenyl diphosphate. ATP + (R)-5-Diphosphomevalonate <=> ADP + Orthophosphate + Isopentenyl diphosphate + CO2 (R01121, EC 4.1.1.33). Catalysed by diphosphomevalonate decarboxylase: SmuNN2025_1091.
7. Isopentenyl diphosphate <=> Dimethylallyl diphosphate (R01123, EC 5.3.3.2). Catalysed by isopentenyl-diphosphate Delta-isomerase: SmuNN2025_1089.

[Ornithine-ammonia cycle (module M00978, partly present)]
1. Ammonia <=> L-Glutamine. ATP + L-Glutamate + Ammonia <=> ADP + Orthophosphate + L-Glutamine (R00253, EC 6.3.1.2). Catalysed by glutamine synthetase: glnA (SmuNN2025_1586).
2. L-Glutamine <=> Carbamoyl phosphate. 2 ATP + L-Glutamine + HCO3- + H2O <=> 2 ADP + Orthophosphate + L-Glutamate + Carbamoyl phosphate (R00575, EC 6.3.5.5). Catalysed by carbamoyl-phosphate synthase large subunit: carB (SmuNN2025_1155); carbamoyl-phosphate synthase small subunit: pyrA (SmuNN2025_1156).
3. Carbamoyl phosphate <=> L-Citrulline. Carbamoyl phosphate + L-Ornithine <=> Orthophosphate + L-Citrulline (R01398, EC 2.1.3.3). Catalysed by ornithine carbamoyltransferase: SmuNN2025_1410.
4. L-Citrulline <=> N-(L-Arginino)succinate. ATP + L-Citrulline + L-Aspartate <=> AMP + Diphosphate + N-(L-Arginino)succinate (R01954, EC 6.3.4.5). Catalysed by argininosuccinate synthase: SmuNN2025_1616.
5. N-(L-Arginino)succinate <=> L-Arginine. N-(L-Arginino)succinate <=> Fumarate + L-Arginine (R01086, EC 4.3.2.1). Catalysed by argininosuccinate lyase: SmuNN2025_1615.
6. L-Arginine <=> CO2 + Ammonia. Reaction R13308. No gene is listed for this step.

[Phenylalanine biosynthesis, chorismate => phenylpyruvate => phenylalanine (module M00024, partly present)]
1. Chorismate <=> Prephenate (R01715, EC 5.4.99.5). Catalysed by chorismate mutase: SmuNN2025_0768.
2. Prephenate <=> Phenylpyruvate. Prephenate <=> Phenylpyruvate + H2O + CO2 (R01373, EC 4.2.1.51). Catalysed by prephenate dehydratase: pheA (SmuNN2025_1221).
3. Phenylpyruvate <=> L-Phenylalanine. L-Phenylalanine + 2-Oxoglutarate <=> Phenylpyruvate + L-Glutamate (R00694, EC 2.6.1.9). Catalysed by histidinol-phosphate aminotransferase: hisC.

[Trehalose biosynthesis, D-glucose-1P => trehalose (module M00565, partly present)]
1. D-Glucose 1-phosphate <=> ADP-glucose. ATP + D-Glucose 1-phosphate <=> Diphosphate + ADP-glucose (R00948, EC 2.7.7.27). Catalysed by glucose-1-phosphate adenylyltransferase: glgC (SmuNN2025_0567), glgD (SmuNN2025_0568).
2. ADP-glucose <=> Amylose. ADP-glucose + Amylose <=> ADP + Amylose (R02421, EC 2.4.1.21). Catalysed by starch synthase: glgA (SmuNN2025_0569).
3. Amylose <=> Starch (R02110, EC 2.4.1.18). Catalysed by 1,4-alpha-glucan branching enzyme: glgB (SmuNN2025_0566).
4. Starch <=> Maltodextrin. Reaction R11261. No gene is listed for this step.
5. Maltodextrin <=> 1-alpha-D-[(1->4)-alpha-D-Glucosyl](n-1)-alpha-D-glucopyranoside. Reaction R01824. No gene is listed for this step.
6. 1-alpha-D-[(1->4)-alpha-D-Glucosyl](n-1)-alpha-D-glucopyranoside <=> alpha,alpha-Trehalose. Reaction R11256. No gene is listed for this step.

[Further reactions]
(S)-3-Hydroxy-3-methylglutaryl-CoA <=> (R)-Mevalonate. (R)-Mevalonate + CoA + 2 NAD+ <=> (S)-3-Hydroxy-3-methylglutaryl-CoA + 2 NADH + 2 H+ (R02081, EC 1.1.1.88). Catalysed by hydroxymethylglutaryl-CoA reductase: mvaA (SmuNN2025_1085).
Protoporphyrin <=> Heme. Protoporphyrin + Fe2+ <=> Heme + 2 H+ (R00310, EC 4.98.1.1). Catalysed by protoporphyrin/coproporphyrin ferrochelatase: hemG (SmuNN2025_1805).
2-Phosphoglycolate <=> Glycolate. 2-Phosphoglycolate + H2O <=> Glycolate + Orthophosphate (R01334, EC 3.1.3.18). Catalysed by phosphoglycolate phosphatase: SmuNN2025_0803.
Glycine <=> L-Serine. 5,10-Methylenetetrahydrofolate + Glycine + H2O <=> Tetrahydrofolate + L-Serine (R00945, EC 2.1.2.1). Catalysed by glycine hydroxymethyltransferase: glyA (SmuNN2025_0954).
Glycine <=> Ammonia. Glycine + Tetrahydrofolate + NAD+ <=> 5,10-Methylenetetrahydrofolate + Ammonia + CO2 + NADH + H+ (R01221, EC 1.4.1.27). Catalysed by dihydrolipoyl dehydrogenase: adhD (SmuNN2025_0118), pdhD (SmuNN2025_0677).
5-Amino-6-(5'-phospho-D-ribitylamino)uracil <=> 5-Amino-6-(1-D-ribitylamino)uracil. 5-Amino-6-(5'-phospho-D-ribitylamino)uracil + H2O <=> 5-Amino-6-(1-D-ribitylamino)uracil + Orthophosphate (R07280, EC 3.1.3.104). Catalysed by 5-amino-6-(5-phospho-D-ribitylamino)uracil phosphatase: SmuNN2025_1554.
Riboflavin <=> FMN. ATP + Riboflavin <=> ADP + FMN (R00549, EC 2.7.1.26). Catalysed by riboflavin kinase / FMN adenylyltransferase: SmuNN2025_0900.
FMN <=> FAD. ATP + FMN <=> Diphosphate + FAD (R00161, EC 2.7.7.2). Catalysed by riboflavin kinase / FMN adenylyltransferase: SmuNN2025_0900.
D-Fructose 6-phosphate <=> D-Mannose 6-phosphate. D-Mannose 6-phosphate <=> D-Fructose 6-phosphate (R00772, EC 5.3.1.8). Catalysed by mannose-6-phosphate isomerase: manA (SmuNN2025_0298).
4-(Cytidine 5'-diphospho)-2-C-methyl-D-erythritol <=> 2-Phospho-4-(cytidine 5'-diphospho)-2-C-methyl-D-erythritol. 4-(Cytidine 5'-diphospho)-2-C-methyl-D-erythritol + ATP <=> 2-Phospho-4-(cytidine 5'-diphospho)-2-C-methyl-D-erythritol + ADP (R05634, EC 2.7.1.148). Catalysed by 4-diphosphocytidyl-2-C-methyl-D-erythritol kinase: ipk (SmuNN2025_0162).
Anthraniloyl-CoA <=> 2-Methylquinolin-4-ol. Anthraniloyl-CoA + 2 Malonyl-CoA <=> 2-Methylquinolin-4-ol + 3 CO2 + 3 CoA (R12049, EC 2.3.1.-). Catalysed by acyl carrier protein: acpP (SmuNN2025_0023), acp (SmuNN2025_0380).
Indoleglycerol phosphate <=> Indole. Indoleglycerol phosphate <=> Indole + D-Glyceraldehyde 3-phosphate (R02340, EC 4.2.1.20). Catalysed by tryptophan synthase alpha chain: trpA; tryptophan synthase beta chain: trpB.
L-Methionine <=> S-Adenosyl-L-methionine. Orthophosphate + Diphosphate + S-Adenosyl-L-methionine <=> ATP + L-Methionine + H2O (R00177, EC 2.5.1.6). Catalysed by S-adenosylmethionine synthetase: metK (SmuNN2025_0537), SmuNN2025_1647.
Acetyl-CoA + Oxaloacetate <=> Citrate. Citrate + CoA <=> Acetyl-CoA + H2O + Oxaloacetate (R00351, EC 2.3.3.1, 2.3.3.5). Catalysed by citrate synthase: citZ (SmuNN2025_1320).
Citrate <=> cis-Aconitate. Citrate <=> cis-Aconitate + H2O (R01325, EC 4.2.1.3). Catalysed by aconitate hydratase: citB (SmuNN2025_1321).
cis-Aconitate <=> Isocitrate. Isocitrate <=> cis-Aconitate + H2O (R01900, EC 4.2.1.3). Catalysed by aconitate hydratase: citB.
L-Arogenate <=> L-Phenylalanine. L-Arogenate <=> L-Phenylalanine + H2O + CO2 (R00691, EC 4.2.1.51). Catalysed by prephenate dehydratase: pheA.
L-Glutamate + L-Cysteine => gamma-L-Glutamyl-L-cysteine. ATP + L-Glutamate + L-Cysteine <=> ADP + Orthophosphate + gamma-L-Glutamyl-L-cysteine (R00894, EC 6.3.2.2). Catalysed by glutamate---cysteine ligase: SmuNN2025_1697.
trans,trans-Farnesyl diphosphate <=> di-trans,poly-cis-Undecaprenyl diphosphate. trans,trans-Farnesyl diphosphate + 8 Isopentenyl diphosphate <=> di-trans,poly-cis-Undecaprenyl diphosphate + 8 Diphosphate (R06447, EC 2.5.1.31). Catalysed by undecaprenyl diphosphate synthase: uppS (SmuNN2025_0351).
Acyl-carrier protein + Malonyl-CoA <=> Malonyl-[acyl-carrier protein]. Malonyl-CoA + Acyl-carrier protein <=> CoA + Malonyl-[acyl-carrier protein] (R01626, EC 2.3.1.39). Catalysed by [acyl-carrier-protein] S-malonyltransferase: fabD (SmuNN2025_0382).
Acetyl-CoA <=> Malonyl-CoA. ATP + Acetyl-CoA + HCO3- <=> ADP + Orthophosphate + Malonyl-CoA (R00742, EC 6.4.1.2). Catalysed by acetyl-CoA carboxylase, biotin carboxylase subunit: accC (SmuNN2025_0387); acetyl-CoA carboxylase carboxyl transferase subunit alpha: accA (SmuNN2025_0389); acetyl-CoA carboxylase carboxyl transferase subunit beta: accB (SmuNN2025_0388); acetyl-CoA carboxylase biotin carboxyl carrier protein: bccP (SmuNN2025_0385).
Malonyl-CoA <=> Dodecanoyl-[acyl-carrier protein]. Malonyl-CoA + Acetyl-CoA <=> Dodecanoyl-[acyl-carrier protein] (R11671). Catalysed by 3-oxoacyl-[acyl-carrier protein] reductase: fabG (SmuNN2025_0383); [acyl-carrier-protein] S-malonyltransferase: fabD.
Oxaloacetate <=> Phosphoenolpyruvate. ATP + Oxaloacetate <=> ADP + Phosphoenolpyruvate + CO2 (R00341, EC 4.1.1.49). Catalysed by phosphoenolpyruvate carboxykinase (ATP): pckA (SmuNN2025_0721).
